One subsystem of AGORA2 Staphylococcus aureus A8117, a genome-scale metabolic model of Staphylococcus aureus A8117, version 2.01: 6 reactions and 6 genes.

reaction | equation | compartment | EC | gene rule | PMID
D-Fructose 1-Phosphate D-Glyceraldehyde-3-Phosphate-Lyase | D-Fructose 1-phosphate ⇌ Dihydroxyacetone phosphate + D-Glyceraldehyde | cytosol | 4.1.2.13 | SGAG_RS14570 | -
Hexokinase (D-Mannose:ATP) | ATP + D-Mannose → ADP + H+ + D-Mannose 6-phosphate | cytosol | 2.7.1.1, 2.7.1.7 | - | -
Mannose-6-Phosphate Isomerase | D-Mannose 6-phosphate ⇌ D-Fructose 6-phosphate | cytosol | 5.3.1.8 | SGAG_RS11855 or SGAG_RS14660 | -
mannitol-1-phosphate 5-dehydrogenase | D-Mannitol 1-phosphate + NAD+ ⇌ D-Fructose 6-phosphate + H+ + NADH | cytosol | 1.1.1.17 | SGAG_RS14715 | -
Phosphomannomutase | D-Mannose 1-phosphate ⇌ D-Mannose 6-phosphate | cytosol | 5.4.2.8 | SGAG_RS10600 | -
Hexokinase (D-Fructose:ATP) | ATP + D-Fructose → ADP + D-Fructose 6-phosphate + H+ | cytosol | 2.7.1.1, 2.7.1.4 | SGAG_RS16480 | -

Subsystem: Fructose and mannose metabolism